Path2Models BMID000000141523: Selenocompound metabolism
Organism: Arcanobacterium haemolyticum (strain ATCC 9345 / DSM 20595 / NBRC 15585 / NCTC 8452 / 11018)
5 reactions and 3 genes.
The model assigns no subsystems; reactions are grouped by the KEGG pathway of their KEGG reaction, so a group may be only a fragment of its pathway. Arrows are two-way because the pipeline did not curate directions.

reaction | equation | compartment | EC | gene rule | PMID
Hydrogen selenide:NADP+ oxidoreductase | 2 H(+) + 3 H2O + 3 NADP(+) + hydrogen selenide <-> 5 H(+) + selenous acid + 3 NADPH | intracellular | 1.8.1.2, 1.8.1.9 | Arch_1810 | -
Selenomethionine:tRNAMet ligase (AMP-forming) | diphosphate(3-) + AMP + Sem-tRNA(Met) <-> L-selenomethionine + ATP + tRNA(Met) | intracellular | 6.1.1.10 | Arch_1594 | -
L-selenocysteine selenide-lyase (L-alanine-forming) | H(+) + L-alanine zwitterion + an oxidized electron acceptor + hydrogen selenide <-> AH2 + L-selenocysteine zwitterion | intracellular | 4.4.1.16 | Arch_0933 | -
Se-methyl-L-selenocysteine methaneselenol-lyase (deaminating; pyruvate-forming) | H2O + Se-methyl-L-selenocysteine zwitterion <-> NH4(+) + pyruvate + methylselenol | intracellular | 4.4.1.16 | Arch_0933 | -
methaneselenol:NADP+ oxidoreductase | 2 H2O + 2 NADP(+) + methylselenol <-> 2 H(+) + Methylselenic acid + 2 NADPH | intracellular | 1.8.1.9 | Arch_1810 | -